AGORA2 Staphylococcus aureus M0340: Reactions with no subsystem
Organism: Staphylococcus aureus M0340
15 reactions and 21 genes.

1. ATP synthase (four protons for one ATP) (ATPS4), EC 3.6.3.14
   ADP [cytosol] + 4 proton [extracellular space] + hydrogenphosphate [cytosol] -> ATP [cytosol] + Water [cytosol] + 3 proton [cytosol]
   Genes: SYQ_RS03555 and SYQ_RS03570 and SYQ_RS03575 and SYQ_RS03565 and unknown gene and SYQ_RS03560 and unknown genes

2. cytochrome oxidase bd (ubiquinol-8: 2 protons) (CYTBD), EC 1.10.3.14
   2 proton [cytosol] + 0.5 O2 [cytosol] + Ubiquinol-8 [cytosol] -> Water [cytosol] + 2 proton [extracellular space] + Ubiquinone-8 [cytosol]
   Genes: 1157024.3.1690.peg or 1157024.3.1691_19.peg

3. hydrogenase (ubiquinone-8: 2 protons) (HYD1), EC 1.12.99.6
   Hydrogen [cytosol] + 2 proton [cytosol] + Ubiquinone-8 [cytosol] -> 2 proton [extracellular space] + Ubiquinol-8 [cytosol]
   Genes: unknown genes and SYQ_RS12270 and unknown genes

4. NADH dehydrogenase (ubiquinone-8 ) (NADH5), EC 1.6.5.3
   proton + Nicotinamide adenine dinucleotide - reduced + Ubiquinone-8 -> Nicotinamide adenine dinucleotide + Ubiquinol-8  (cytosol)
   Genes: (SYQ_RS11505 or SYQ_RS11490) or SYQ_RS09145

5. Nitrate reductase (Ubiquinol-8) (NO3R1), EC 1.7.99.4
   2 proton [cytosol] + Nitrate [cytosol] + Ubiquinol-8 [cytosol] -> Water [cytosol] + 2 proton [extracellular space] + Nitrite [cytosol] + Ubiquinone-8 [cytosol]
   Genes: 1157024.3.358_3.peg or 1157024.3.359_4.peg or 1157024.3.360_2.peg or 1157024.3.361_1.peg

6. nitrite Reductase (NADH) (NTRIR2x), EC 1.7.1.15
   5 proton + 3 Nicotinamide adenine dinucleotide - reduced + Nitrite -> 2 Water + 3 Nicotinamide adenine dinucleotide + Ammonium  (cytosol)
   Genes: 1157024.3.363_52.peg or 1157024.3.364_49.peg

7. Nitrite reductase (NADP) (NTRIR2y), EC 1.7.1.4
   5 proton + 3 Nicotinamide adenine dinucleotide phosphate - reduced + Nitrite -> 2 Water + 3 Nicotinamide adenine dinucleotide phosphate + Ammonium  (cytosol)
   Genes: 1157024.3.363_52.peg or 1157024.3.364_49.peg

8. Cytochrome oxidase, proton pump (Menaquinol) (CYOmq), EC 1.10.3.12
   4 proton [cytosol] + Menaquinol 8 [cytosol] + 0.5 O2 [cytosol] -> Water [cytosol] + 4 proton [extracellular space] + Menaquinone 8 [cytosol]
   Genes: 1157024.3.1663_10.peg or 1157024.3.1664_9.peg or 1157024.3.1665_11.peg or 1157024.3.1666_12.peg

9. NADH dehydrogenase (menaquinone-8 & 0 protons) (NADH10), EC 1.6.5.3
   proton + Menaquinone 8 + Nicotinamide adenine dinucleotide - reduced -> Menaquinol 8 + Nicotinamide adenine dinucleotide  (cytosol)
   Genes: (SYQ_RS11490 or SYQ_RS11505) or SYQ_RS09145

10. cytochrome oxidase bd (menaquinol-8: 2 protons) (CYTBD2), EC 1.10.3.12
   2 proton [cytosol] + Menaquinol 8 [cytosol] + 0.5 O2 [cytosol] -> Water [cytosol] + 2 proton [extracellular space] + Menaquinone 8 [cytosol]
   Genes: 1157024.3.1690.peg or 1157024.3.1691_19.peg

11. bio1
   0.0079397 10-Formyltetrahydrofolate + 0.0079397 2-Demethylmenaquinone 8 + 0.0079397 5-Methyltetrahydrofolate + 0.0079397 acyl carrier protein + 0.0018061 Peptidoglycan polymer (n subunits) + 0.0079397 Adenosylcobalamin + 0.0018061 Anteisoheptadecanoyllipoteichoic acid (n=24), linked, unsubstituted + 0.0018061 Anteisoheptadecanoyllipoteichoic acid (n=24), linked, N-acetyl-D-glucosamine + 0.0018061 Anteisoheptadecanoyllipoteichoic acid (n=24), linked, D-alanine substituted + 0.0018061 Anteisoheptadecanoyllipoteichoic acid (n=24), linked, glucose substituted + 0.26756 L-alanine + 0.0079397 S-Adenosyl-L-methionine + 0.1934 L-arginine + 0.14833 L-asparagine + 0.14833 L-aspartate + 41.2914 ATP + 0.0079397 calcium(2+) + 0.0079397 Chloride + 0.0085871 cardiolipin (tetraoctadecanoyl, n-C18:0) + 0.0085871 cardiolipin (14-methyl-hexadecanoyl, anteiso-C17) + 0.0085871 cardiolipin (15-methyl-hexadecanoyl, iso-C17) + 0.0079397 Coenzyme A + 0.0079397 Co2+ + 0.026124 CTP + 0.0079397 Cu2+ + 0.056954 L-cysteine + 0.018035 dATP + 0.0088429 dCTP + 0.0088429 dGTP + DNA replication + 0.018035 dTTP + 0.0079397 Flavin adenine dinucleotide oxidized + 0.0079397 Fe2+ + 0.0079397 Fe3+ + 0.261 L-glutamine + 0.261 L-glutamate + 0.40933 Glycine + 0.0018061 glycerol teichoic acid (n=45), linked, unsubstituted + 0.0018061 glycerol teichoic acid (n=45), linked, D-ala substituted + 0.0018061 glycerol teichoic acid (n=45), linked, glucose substituted + 0.0079397 Reduced glutathione + 0.042403 GTP + 41.257 proton + 0.081948 L-histidine + 0.0018061 Isoheptadecanoyllipoteichoic acid (n=24), linked, unsubstituted + 0.0018061 Isoheptadecanoyllipoteichoic acid (n=24), linked, N-acetyl-D-glucosamine + 0.0018061 Isoheptadecanoyllipoteichoic acid (n=24), linked, D-alanine substituted + 0.0018061 Isoheptadecanoyllipoteichoic acid (n=24), linked, glucose substituted + 0.27043 L-isoleucine + 0.0079397 potassium + 0.34746 L-leucine + 0.3237 L-lysine + 0.1135 L-methionine + 0.0079397 magnesium + 0.0079397 Mn2+ + 0.0079397 Menaquinone 8 + 0.0079397 Nicotinamide adenine dinucleotide + 0.0079397 Nicotinamide adenine dinucleotide phosphate + 0.0085871 phosphatidylethanolamine (dioctadecanoyl, n-C18:0) + 0.0085871 Phosphatidylethanolamine (14-methyl-hexadecanoyl, anteiso-C17) + 0.0085871 Phosphatidylethanolamine (15-methyl-hexadecanoyl, iso-C17) + 0.0085871 Phosphatidylglycerol (dioctadecanoyl, n-C18:0) + 0.0085871 Phosphatidylglycerol (14-methyl-hexadecanoyl, anteiso-C17) + 0.0085871 Phosphatidylglycerol (15-methyl-hexadecanoyl, iso-C17) + 0.17619 L-phenylalanine + 0.0079397 Protoheme + 0.16103 L-proline + Protein biosynthesis + 0.0079397 Putrescine + 0.0079397 Pyridoxal 5-phosphate + 0.0079397 Ubiquinone-8 + 0.0079397 Riboflavin + RNA transcription + 0.21675 L-serine + 0.0079397 Siroheme + 0.0079397 sulfate + 0.0079397 Spermidine + 0.0018061 Stearoyllipoteichoic acid (n=24), linked, unsubstituted + 0.0018061 Stearoyllipoteichoic acid (n=24), linked, N-acetyl-D-glucosamine + 0.0018061 Stearoyllipoteichoic acid (n=24), linked, D-alanine substituted + 0.0018061 Stearoyllipoteichoic acid (n=24), linked, glucose substituted + 0.0018061 minor teichoic acid (acetylgalactosamine glucose phosphate, n=30) + 0.001806 teichuronic acid (GlcA + GalNac, 45 repeating unit) + 0.0079397 5,6,7,8-Tetrahydrofolate + 0.0079397 Thiamine diphosphate + 0.18684 L-threonine + 0.054496 L-tryptophan + 0.11104 L-tyrosine + 0.0018061 Undecaprenyl diphosphate + 0.001806 UDP-D-glucuronate + 0.028225 UTP + 0.30772 L-valine + 0.0079397 Zinc -> 0.0072242 Peptidoglycan polymer (n-1 subunits) + 41.257 ADP + 0.0079397 apoprotein + Produced biomass + 0.0079397 Cobinamide + 0.0079397 5,6-Dimethylbenzimidazole + 45.354 Water + 41.2491 hydrogenphosphate + 0.1849 Diphosphate  (cytosol)

12. Nitrate reductase (Menaquinol-8) (NO3R2), EC 1.7.99.4
   2 proton [cytosol] + Menaquinol 8 [cytosol] + Nitrate [cytosol] -> Water [cytosol] + 2 proton [extracellular space] + Menaquinone 8 [cytosol] + Nitrite [cytosol]
   Genes: 1157024.3.358_3.peg or 1157024.3.359_4.peg or 1157024.3.360_2.peg or 1157024.3.361_1.peg

13. Trimethylamine N-oxide reductase (menaquinol 8) (TMAOR1), EC 1.6.6.9
   proton + Menaquinol 8 + Trimethylamine N-oxide -> Water + Menaquinone 8 + trimethylamine  (cytosol)

14. NADH dehydrogenase (demethylmenaquinone-8 & 0 protons) (NADH9), EC 1.6.5.3
   2-Demethylmenaquinone 8 + proton + Nicotinamide adenine dinucleotide - reduced -> 2-Demethylmenaquinol 8 + Nicotinamide adenine dinucleotide  (cytosol)
   Genes: (SYQ_RS11505 or SYQ_RS11490) or SYQ_RS09145

15. Trimethylamine N-oxide reductase (demethylmenaquinol 8) (TMAOR2), EC 1.6.6.9
   2-Demethylmenaquinol 8 + proton + Trimethylamine N-oxide -> 2-Demethylmenaquinone 8 + Water + trimethylamine  (cytosol)

Genes: SYQ_RS03555, SYQ_RS03570, SYQ_RS03575, SYQ_RS03565, SYQ_RS03560, 1157024.3.1663_10.peg, 1157024.3.1664_9.peg, 1157024.3.1665_11.peg, 1157024.3.1666_12.peg, 1157024.3.1690.peg, 1157024.3.1691_19.peg, SYQ_RS12270, SYQ_RS11490, SYQ_RS11505, SYQ_RS09145, 1157024.3.358_3.peg, 1157024.3.359_4.peg, 1157024.3.360_2.peg, 1157024.3.361_1.peg, 1157024.3.363_52.peg, 1157024.3.364_49.peg